eciSM966 (ecModels, model): Fatty acid elongation
Organism: an organism that the file does not name
121 reactions and 5 genes.

1. acetyl-CoA[m]+acyl-CoA[m]<=>3-oxoacyl-CoA[m]+coenzyme A[m] (No1) (r_0272No1)
   acetyl-CoA [mitochondrion] + acyl-CoA [mitochondrion] + 0.00019841 prot_W0T6J0 [cytoplasm] → 3-oxoacyl-CoA [mitochondrion] + CoA [mitochondrion]
   Genes: POT1

2. acetyl-CoA[m]+acyl-CoA[m]<=>3-oxoacyl-CoA[m]+coenzyme A[m] (reversible) (No1) (r_0272_REVNo1)
   3-oxoacyl-CoA [mitochondrion] + CoA [mitochondrion] + 1.8769e-05 prot_W0T6J0 [cytoplasm] → acetyl-CoA [mitochondrion] + acyl-CoA [mitochondrion]
   Genes: POT1

3. myristoyl-CoA:acetylCoA C-myristoyltransferase (No1) (r_0277No1)
   acetyl-CoA [mitochondrion] + myristoyl-CoA [mitochondrion] + 0.00019841 prot_W0T6J0 [cytoplasm] → 3-oxopalmitoyl-CoA [mitochondrion] + CoA [mitochondrion]
   Genes: POT1

4. myristoyl-CoA:acetylCoA C-myristoyltransferase (reversible) (No1) (r_0277_REVNo1)
   3-oxopalmitoyl-CoA [mitochondrion] + CoA [mitochondrion] + 1.8769e-05 prot_W0T6J0 [cytoplasm] → acetyl-CoA [mitochondrion] + myristoyl-CoA [mitochondrion]
   Genes: POT1

5. trans-Tetradec-2-enoyl-CoA reductase (No1) (r_0310No1)
   myristoyl-CoA [mitochondrion] + NADP(+) [mitochondrion] + 7.215e-06 prot_W0TD46 [cytoplasm] → H+ [mitochondrion] + NADPH [mitochondrion] + trans-tetradec-2-enoyl-CoA [mitochondrion]
   Genes: ETR1

6. (S)-3-Hydroxytetradecanoyl-CoA hydro-lyase (reversible) (No1) (r_0286_REVNo1)
   H2O [mitochondrion] + trans-tetradec-2-enoyl-CoA [mitochondrion] + 7.1592e-07 prot_W0TJE4 [cytoplasm] → (S)-3-hydroxytetradecanoyl-CoA [mitochondrion]
   Genes: FOX2

7. (S)-3-Hydroxytetradecanoyl-CoA hydro-lyase (No1) (r_0286No1)
   (S)-3-hydroxytetradecanoyl-CoA [mitochondrion] + 7.1592e-07 prot_W0TJE4 [cytoplasm] → H2O [mitochondrion] + trans-tetradec-2-enoyl-CoA [mitochondrion]
   Genes: FOX2

8. trans-Tetradec-2-enoyl-CoA reductase (reversible) (No1) (r_0310_REVNo1)
   H+ [mitochondrion] + NADPH [mitochondrion] + trans-tetradec-2-enoyl-CoA [mitochondrion] + 0.0064599 prot_W0TD46 [cytoplasm] → myristoyl-CoA [mitochondrion] + NADP(+) [mitochondrion]
   Genes: ETR1

9. hexadecanoyl-CoA:NADP+ trans-2-oxidoreductase; (No1) (r_0274No1)
   NADP(+) [mitochondrion] + palmitoyl-CoA [mitochondrion] + 7.215e-06 prot_W0TD46 [cytoplasm] → H+ [mitochondrion] + hexadec-2-enoyl-CoA [mitochondrion] + NADPH [mitochondrion]
   Genes: ETR1

10. hexadecanoyl-CoA:NADP+ trans-2-oxidoreductase; (reversible) (No1) (r_0274_REVNo1)
   H+ [mitochondrion] + hexadec-2-enoyl-CoA [mitochondrion] + NADPH [mitochondrion] + 0.0064599 prot_W0TD46 [cytoplasm] → NADP(+) [mitochondrion] + palmitoyl-CoA [mitochondrion]
   Genes: ETR1

11. trans-Dec-2-enoyl-CoA reductase (No1) (r_0302No1)
   decanoyl-CoA [mitochondrion] + NADP(+) [mitochondrion] + 7.215e-06 prot_W0TD46 [cytoplasm] → H+ [mitochondrion] + NADPH [mitochondrion] + trans-dec-2-enoyl-CoA [mitochondrion]
   Genes: ETR1

12. (S)-Hydroxydecanoyl-CoA hydro-lyase (reversible) (No1) (r_0292_REVNo1)
   H2O [mitochondrion] + trans-dec-2-enoyl-CoA [mitochondrion] + 7.1592e-07 prot_W0TJE4 [cytoplasm] → (R)-3-hydroxydecanoyl-CoA [mitochondrion]
   Genes: FOX2

13. (S)-hydroxydecanoyl-CoA:NAD+ oxidoreductase (arm) (arm_r_0290)
   (R)-3-hydroxydecanoyl-CoA + NAD → pmet_r_0290  (mitochondrion)
   Genes: FOX2 or KLMA_30357

14. (S)-hydroxydecanoyl-CoA:NAD+ oxidoreductase (No1) (r_0290No1)
   7.1592e-07 prot_W0TJE4 [cytoplasm] + pmet_r_0290 [mitochondrion] → 3-oxodecanoyl-CoA [mitochondrion] + H+ [mitochondrion] + NADH [mitochondrion]
   Genes: FOX2

15. (S)-hydroxydecanoyl-CoA:NAD+ oxidoreductase (reversible) (arm) (arm_r_0290_REV)
   3-oxodecanoyl-CoA + H+ + NADH → pmet_r_0290_REV  (mitochondrion)
   Genes: FOX2 or KLMA_30357

16. (S)-hydroxydecanoyl-CoA:NAD+ oxidoreductase (reversible) (No1) (r_0290_REVNo1)
   7.1592e-07 prot_W0TJE4 [cytoplasm] + pmet_r_0290_REV [mitochondrion] → (R)-3-hydroxydecanoyl-CoA [mitochondrion] + NAD [mitochondrion]
   Genes: FOX2

17. (S)-Hydroxydecanoyl-CoA hydro-lyase (No1) (r_0292No1)
   (R)-3-hydroxydecanoyl-CoA [mitochondrion] + 7.1592e-07 prot_W0TJE4 [cytoplasm] → H2O [mitochondrion] + trans-dec-2-enoyl-CoA [mitochondrion]
   Genes: FOX2

18. trans-Dec-2-enoyl-CoA reductase (reversible) (No1) (r_0302_REVNo1)
   H+ [mitochondrion] + NADPH [mitochondrion] + trans-dec-2-enoyl-CoA [mitochondrion] + 0.0064599 prot_W0TD46 [cytoplasm] → decanoyl-CoA [mitochondrion] + NADP(+) [mitochondrion]
   Genes: ETR1

19. trans-Dodec-2-enoyl-CoA reductase (No1) (r_0304No1)
   lauroyl-CoA [mitochondrion] + NADP(+) [mitochondrion] + 7.215e-06 prot_W0TD46 [cytoplasm] → H+ [mitochondrion] + NADPH [mitochondrion] + trans-dodec-2-enoyl-CoA [mitochondrion]
   Genes: ETR1

20. (S)-3-Hydroxydodecanoyl-CoA hydro-lyase (reversible) (No1) (r_0279_REVNo1)
   H2O [mitochondrion] + trans-dodec-2-enoyl-CoA [mitochondrion] + 7.1592e-07 prot_W0TJE4 [cytoplasm] → (R)-3-hydroxylauroyl-CoA [mitochondrion]
   Genes: FOX2

21. (S)-3-Hydroxydodecanoyl-CoA hydro-lyase (No1) (r_0279No1)
   (R)-3-hydroxylauroyl-CoA [mitochondrion] + 7.1592e-07 prot_W0TJE4 [cytoplasm] → H2O [mitochondrion] + trans-dodec-2-enoyl-CoA [mitochondrion]
   Genes: FOX2

22. trans-Dodec-2-enoyl-CoA reductase (reversible) (No1) (r_0304_REVNo1)
   H+ [mitochondrion] + NADPH [mitochondrion] + trans-dodec-2-enoyl-CoA [mitochondrion] + 0.0064599 prot_W0TD46 [cytoplasm] → lauroyl-CoA [mitochondrion] + NADP(+) [mitochondrion]
   Genes: ETR1

23. trans-Oct-2-enoyl-CoA reductase (No1) (r_0308No1)
   NADP(+) [mitochondrion] + octanoyl-CoA [mitochondrion] + 7.215e-06 prot_W0TD46 [cytoplasm] → H+ [mitochondrion] + NADPH [mitochondrion] + trans-oct-2-enoyl-CoA [mitochondrion]
   Genes: ETR1

24. (S)-Hydroxyoctanoyl-CoA hydro-lyase (reversible) (No1) (r_0296_REVNo1)
   H2O [mitochondrion] + trans-oct-2-enoyl-CoA [mitochondrion] + 7.1592e-07 prot_W0TJE4 [cytoplasm] → (S)-3-hydroxyoctanoyl-CoA [mitochondrion]
   Genes: FOX2

25. (S)-hydroxyoctanoyl-CoA:NAD+ oxidoreductase (arm) (arm_r_0294)
   (S)-3-hydroxyoctanoyl-CoA + NAD → pmet_r_0294  (mitochondrion)
   Genes: FOX2 or KLMA_30357

26. (S)-hydroxyoctanoyl-CoA:NAD+ oxidoreductase (No1) (r_0294No1)
   7.1592e-07 prot_W0TJE4 [cytoplasm] + pmet_r_0294 [mitochondrion] → 3-oxooctanoyl-CoA [mitochondrion] + H+ [mitochondrion] + NADH [mitochondrion]
   Genes: FOX2

27. (S)-hydroxyoctanoyl-CoA:NAD+ oxidoreductase (reversible) (arm) (arm_r_0294_REV)
   3-oxooctanoyl-CoA + H+ + NADH → pmet_r_0294_REV  (mitochondrion)
   Genes: FOX2 or KLMA_30357

28. (S)-hydroxyoctanoyl-CoA:NAD+ oxidoreductase (reversible) (No1) (r_0294_REVNo1)
   7.1592e-07 prot_W0TJE4 [cytoplasm] + pmet_r_0294_REV [mitochondrion] → (S)-3-hydroxyoctanoyl-CoA [mitochondrion] + NAD [mitochondrion]
   Genes: FOX2

29. (S)-Hydroxyoctanoyl-CoA hydro-lyase (No1) (r_0296No1)
   (S)-3-hydroxyoctanoyl-CoA [mitochondrion] + 7.1592e-07 prot_W0TJE4 [cytoplasm] → H2O [mitochondrion] + trans-oct-2-enoyl-CoA [mitochondrion]
   Genes: FOX2

30. trans-Oct-2-enoyl-CoA reductase (reversible) (No1) (r_0308_REVNo1)
   H+ [mitochondrion] + NADPH [mitochondrion] + trans-oct-2-enoyl-CoA [mitochondrion] + 0.0064599 prot_W0TD46 [cytoplasm] → NADP(+) [mitochondrion] + octanoyl-CoA [mitochondrion]
   Genes: ETR1

31. trans-Hex-2-enoyl-CoA reductase (reversible) (No1) (r_0306_REVNo1)
   hexanoyl-CoA [mitochondrion] + NADP(+) [mitochondrion] + 2.4802e-06 prot_W0TD46 [cytoplasm] → H+ [mitochondrion] + NADPH [mitochondrion] + trans-hex-2-enoyl-CoA [mitochondrion]
   Genes: ETR1

32. trans-Hex-2-enoyl-CoA reductase (No1) (r_0306No1)
   H+ [mitochondrion] + NADPH [mitochondrion] + trans-hex-2-enoyl-CoA [mitochondrion] + 0.0064599 prot_W0TD46 [cytoplasm] → hexanoyl-CoA [mitochondrion] + NADP(+) [mitochondrion]
   Genes: ETR1

33. (S)-Hydroxyhexanoyl-CoA hydro-lyase (reversible) (No1) (r_0300_REVNo1)
   H2O [mitochondrion] + trans-hex-2-enoyl-CoA [mitochondrion] + 7.1592e-07 prot_W0TJE4 [cytoplasm] → (S)-hydroxyhexanoyl-CoA [mitochondrion]
   Genes: FOX2

34. (S)-hydroxyhexanoyl-CoA:NAD+ oxidoreductase (arm) (arm_r_0298)
   (S)-hydroxyhexanoyl-CoA + NAD → pmet_r_0298  (mitochondrion)
   Genes: FOX2 or KLMA_30357

35. (S)-hydroxyhexanoyl-CoA:NAD+ oxidoreductase (No1) (r_0298No1)
   7.1592e-07 prot_W0TJE4 [cytoplasm] + pmet_r_0298 [mitochondrion] → 3-oxohexanoyl-CoA [mitochondrion] + H+ [mitochondrion] + NADH [mitochondrion]
   Genes: FOX2

36. (S)-hydroxyhexanoyl-CoA:NAD+ oxidoreductase (reversible) (arm) (arm_r_0298_REV)
   3-oxohexanoyl-CoA + H+ + NADH → pmet_r_0298_REV  (mitochondrion)
   Genes: FOX2 or KLMA_30357

37. (S)-hydroxyhexanoyl-CoA:NAD+ oxidoreductase (reversible) (No1) (r_0298_REVNo1)
   7.1592e-07 prot_W0TJE4 [cytoplasm] + pmet_r_0298_REV [mitochondrion] → (S)-hydroxyhexanoyl-CoA [mitochondrion] + NAD [mitochondrion]
   Genes: FOX2

38. (S)-Hydroxyhexanoyl-CoA hydro-lyase (No1) (r_0300No1)
   (S)-hydroxyhexanoyl-CoA [mitochondrion] + 7.1592e-07 prot_W0TJE4 [cytoplasm] → H2O [mitochondrion] + trans-hex-2-enoyl-CoA [mitochondrion]
   Genes: FOX2

39. (S)-hydroxyhexanoyl-CoA:NAD+ oxidoreductase (reversible) (No2) (r_0298_REVNo2)
   1.5347e-05 prot_W0T7P9 [cytoplasm] + pmet_r_0298_REV [mitochondrion] → (S)-hydroxyhexanoyl-CoA [mitochondrion] + NAD [mitochondrion]
   Genes: KLMA_30357

40. (S)-hydroxyhexanoyl-CoA:NAD+ oxidoreductase (No2) (r_0298No2)
   9.8155e-07 prot_W0T7P9 [cytoplasm] + pmet_r_0298 [mitochondrion] → 3-oxohexanoyl-CoA [mitochondrion] + H+ [mitochondrion] + NADH [mitochondrion]
   Genes: KLMA_30357

41. (S)-hydroxyoctanoyl-CoA:NAD+ oxidoreductase (reversible) (No2) (r_0294_REVNo2)
   1.5347e-05 prot_W0T7P9 [cytoplasm] + pmet_r_0294_REV [mitochondrion] → (S)-3-hydroxyoctanoyl-CoA [mitochondrion] + NAD [mitochondrion]
   Genes: KLMA_30357

42. (S)-hydroxyoctanoyl-CoA:NAD+ oxidoreductase (No2) (r_0294No2)
   9.8155e-07 prot_W0T7P9 [cytoplasm] + pmet_r_0294 [mitochondrion] → 3-oxooctanoyl-CoA [mitochondrion] + H+ [mitochondrion] + NADH [mitochondrion]
   Genes: KLMA_30357

43. (S)-3-hydroxydodecanoyl-CoA:NAD+ oxidoreductase (arm) (arm_r_0288)
   (R)-3-hydroxylauroyl-CoA + NAD → pmet_r_0288  (mitochondrion)
   Genes: FOX2 or KLMA_30357

44. (S)-3-hydroxydodecanoyl-CoA:NAD+ oxidoreductase (No1) (r_0288No1)
   7.1592e-07 prot_W0TJE4 [cytoplasm] + pmet_r_0288 [mitochondrion] → 3-oxolauroyl-CoA [mitochondrion] + H+ [mitochondrion] + NADH [mitochondrion]
   Genes: FOX2

45. (S)-3-hydroxydodecanoyl-CoA:NAD+ oxidoreductase (reversible) (arm) (arm_r_0288_REV)
   3-oxolauroyl-CoA + H+ + NADH → pmet_r_0288_REV  (mitochondrion)
   Genes: FOX2 or KLMA_30357

46. (S)-3-hydroxydodecanoyl-CoA:NAD+ oxidoreductase (reversible) (No1) (r_0288_REVNo1)
   7.1592e-07 prot_W0TJE4 [cytoplasm] + pmet_r_0288_REV [mitochondrion] → (R)-3-hydroxylauroyl-CoA [mitochondrion] + NAD [mitochondrion]
   Genes: FOX2

47. (S)-3-hydroxydodecanoyl-CoA:NAD+ oxidoreductase (reversible) (No2) (r_0288_REVNo2)
   1.5347e-05 prot_W0T7P9 [cytoplasm] + pmet_r_0288_REV [mitochondrion] → (R)-3-hydroxylauroyl-CoA [mitochondrion] + NAD [mitochondrion]
   Genes: KLMA_30357

48. (S)-3-hydroxydodecanoyl-CoA:NAD+ oxidoreductase (No2) (r_0288No2)
   9.8155e-07 prot_W0T7P9 [cytoplasm] + pmet_r_0288 [mitochondrion] → 3-oxolauroyl-CoA [mitochondrion] + H+ [mitochondrion] + NADH [mitochondrion]
   Genes: KLMA_30357

49. (S)-hydroxydecanoyl-CoA:NAD+ oxidoreductase (reversible) (No2) (r_0290_REVNo2)
   1.5347e-05 prot_W0T7P9 [cytoplasm] + pmet_r_0290_REV [mitochondrion] → (R)-3-hydroxydecanoyl-CoA [mitochondrion] + NAD [mitochondrion]
   Genes: KLMA_30357

50. (S)-hydroxydecanoyl-CoA:NAD+ oxidoreductase (No2) (r_0290No2)
   9.8155e-07 prot_W0T7P9 [cytoplasm] + pmet_r_0290 [mitochondrion] → 3-oxodecanoyl-CoA [mitochondrion] + H+ [mitochondrion] + NADH [mitochondrion]
   Genes: KLMA_30357

51. Palmitoyl-CoA hydrolase (No1) (r_0275No1)
   H2O [mitochondrion] + palmitoyl-CoA [mitochondrion] + 0.0075075 prot_W0TCM8 [cytoplasm] → CoA [mitochondrion] + H+ [mitochondrion] + palmitate [mitochondrion]
   Genes: TES1

52. (S)-3-Hydroxyhexadecanoyl-CoA hydro-lyase (reversible) (No1) (r_0283_REVNo1)
   H2O [mitochondrion] + hexadec-2-enoyl-CoA [mitochondrion] + 7.1592e-07 prot_W0TJE4 [cytoplasm] → (S)-3-hydroxypalmitoyl-CoA [mitochondrion]
   Genes: FOX2

53. (S)-3-Hydroxyhexadecanoyl-CoA:NAD+ oxidoreductase (arm) (arm_r_0281)
   (S)-3-hydroxypalmitoyl-CoA + NAD → pmet_r_0281  (mitochondrion)
   Genes: FOX2 or KLMA_30357

54. (S)-3-Hydroxyhexadecanoyl-CoA:NAD+ oxidoreductase (No1) (r_0281No1)
   7.1592e-07 prot_W0TJE4 [cytoplasm] + pmet_r_0281 [mitochondrion] → 3-oxopalmitoyl-CoA [mitochondrion] + H+ [mitochondrion] + NADH [mitochondrion]
   Genes: FOX2

55. (S)-3-Hydroxyhexadecanoyl-CoA:NAD+ oxidoreductase (reversible) (arm) (arm_r_0281_REV)
   3-oxopalmitoyl-CoA + H+ + NADH → pmet_r_0281_REV  (mitochondrion)
   Genes: FOX2 or KLMA_30357

56. (S)-3-Hydroxyhexadecanoyl-CoA:NAD+ oxidoreductase (reversible) (No1) (r_0281_REVNo1)
   7.1592e-07 prot_W0TJE4 [cytoplasm] + pmet_r_0281_REV [mitochondrion] → (S)-3-hydroxypalmitoyl-CoA [mitochondrion] + NAD [mitochondrion]
   Genes: FOX2

57. (S)-3-Hydroxyhexadecanoyl-CoA hydro-lyase (No1) (r_0283No1)
   (S)-3-hydroxypalmitoyl-CoA [mitochondrion] + 7.1592e-07 prot_W0TJE4 [cytoplasm] → H2O [mitochondrion] + hexadec-2-enoyl-CoA [mitochondrion]
   Genes: FOX2

58. (S)-3-Hydroxyhexadecanoyl-CoA:NAD+ oxidoreductase (reversible) (No2) (r_0281_REVNo2)
   1.5347e-05 prot_W0T7P9 [cytoplasm] + pmet_r_0281_REV [mitochondrion] → (S)-3-hydroxypalmitoyl-CoA [mitochondrion] + NAD [mitochondrion]
   Genes: KLMA_30357

59. (S)-3-Hydroxyhexadecanoyl-CoA:NAD+ oxidoreductase (No2) (r_0281No2)
   9.8155e-07 prot_W0T7P9 [cytoplasm] + pmet_r_0281 [mitochondrion] → 3-oxopalmitoyl-CoA [mitochondrion] + H+ [mitochondrion] + NADH [mitochondrion]
   Genes: KLMA_30357

60. hexadecanoyl-CoA:NADP+ trans-2-oxidoreductase; (No1) (r_0273No1)
   NADP(+) + palmitoyl-CoA + 7.215e-06 prot_W0TD46 → H+ + hexadec-2-enoyl-CoA + NADPH  (cytoplasm)
   Genes: ETR1

61. hexadecanoyl-CoA:NADP+ trans-2-oxidoreductase; (reversible) (No1) (r_0273_REVNo1)
   H+ + hexadec-2-enoyl-CoA + NADPH + 0.0064599 prot_W0TD46 → NADP(+) + palmitoyl-CoA  (cytoplasm)
   Genes: ETR1

62. trans-Dec-2-enoyl-CoA reductase (No1) (r_0301No1)
   decanoyl-CoA + NADP(+) + 7.215e-06 prot_W0TD46 → H+ + NADPH + trans-dec-2-enoyl-CoA  (cytoplasm)
   Genes: ETR1

63. (S)-Hydroxydecanoyl-CoA hydro-lyase (reversible) (No1) (r_0291_REVNo1)
   H2O + trans-dec-2-enoyl-CoA + 7.1592e-07 prot_W0TJE4 → (R)-3-hydroxydecanoyl-CoA  (cytoplasm)
   Genes: FOX2

64. (S)-hydroxydecanoyl-CoA:NAD+ oxidoreductase (arm) (arm_r_0289)
   (R)-3-hydroxydecanoyl-CoA + NAD → pmet_r_0289  (cytoplasm)
   Genes: FOX2 or KLMA_30357

65. (S)-hydroxydecanoyl-CoA:NAD+ oxidoreductase (No1) (r_0289No1)
   7.1592e-07 prot_W0TJE4 + pmet_r_0289 → 3-oxodecanoyl-CoA + H+ + NADH  (cytoplasm)
   Genes: FOX2

66. (S)-hydroxydecanoyl-CoA:NAD+ oxidoreductase (reversible) (arm) (arm_r_0289_REV)
   3-oxodecanoyl-CoA + H+ + NADH → pmet_r_0289_REV  (cytoplasm)
   Genes: FOX2 or KLMA_30357

67. (S)-hydroxydecanoyl-CoA:NAD+ oxidoreductase (reversible) (No1) (r_0289_REVNo1)
   7.1592e-07 prot_W0TJE4 + pmet_r_0289_REV → (R)-3-hydroxydecanoyl-CoA + NAD  (cytoplasm)
   Genes: FOX2

68. (S)-Hydroxydecanoyl-CoA hydro-lyase (No1) (r_0291No1)
   (R)-3-hydroxydecanoyl-CoA + 7.1592e-07 prot_W0TJE4 → H2O + trans-dec-2-enoyl-CoA  (cytoplasm)
   Genes: FOX2

69. trans-Dec-2-enoyl-CoA reductase (reversible) (No1) (r_0301_REVNo1)
   H+ + NADPH + trans-dec-2-enoyl-CoA + 0.0064599 prot_W0TD46 → decanoyl-CoA + NADP(+)  (cytoplasm)
   Genes: ETR1

70. trans-Dodec-2-enoyl-CoA reductase (No1) (r_0303No1)
   lauroyl-CoA + NADP(+) + 7.215e-06 prot_W0TD46 → H+ + NADPH + trans-dodec-2-enoyl-CoA  (cytoplasm)
   Genes: ETR1

71. (S)-3-Hydroxydodecanoyl-CoA hydro-lyase (reversible) (No1) (r_0278_REVNo1)
   H2O + trans-dodec-2-enoyl-CoA + 7.1592e-07 prot_W0TJE4 → (R)-3-hydroxylauroyl-CoA  (cytoplasm)
   Genes: FOX2

72. (S)-3-Hydroxydodecanoyl-CoA hydro-lyase (No1) (r_0278No1)
   (R)-3-hydroxylauroyl-CoA + 7.1592e-07 prot_W0TJE4 → H2O + trans-dodec-2-enoyl-CoA  (cytoplasm)
   Genes: FOX2

73. trans-Dodec-2-enoyl-CoA reductase (reversible) (No1) (r_0303_REVNo1)
   H+ + NADPH + trans-dodec-2-enoyl-CoA + 0.0064599 prot_W0TD46 → lauroyl-CoA + NADP(+)  (cytoplasm)
   Genes: ETR1

74. trans-Oct-2-enoyl-CoA reductase (No1) (r_0307No1)
   NADP(+) + octanoyl-CoA + 7.215e-06 prot_W0TD46 → H+ + NADPH + trans-oct-2-enoyl-CoA  (cytoplasm)
   Genes: ETR1

75. (S)-Hydroxyoctanoyl-CoA hydro-lyase (reversible) (No1) (r_0295_REVNo1)
   H2O + trans-oct-2-enoyl-CoA + 7.1592e-07 prot_W0TJE4 → (S)-3-hydroxyoctanoyl-CoA  (cytoplasm)
   Genes: FOX2

76. (S)-hydroxyoctanoyl-CoA:NAD+ oxidoreductase (arm) (arm_r_0293)
   (S)-3-hydroxyoctanoyl-CoA + NAD → pmet_r_0293  (cytoplasm)
   Genes: FOX2 or KLMA_30357

77. (S)-hydroxyoctanoyl-CoA:NAD+ oxidoreductase (No1) (r_0293No1)
   7.1592e-07 prot_W0TJE4 + pmet_r_0293 → 3-oxooctanoyl-CoA + H+ + NADH  (cytoplasm)
   Genes: FOX2

78. (S)-hydroxyoctanoyl-CoA:NAD+ oxidoreductase (reversible) (arm) (arm_r_0293_REV)
   3-oxooctanoyl-CoA + H+ + NADH → pmet_r_0293_REV  (cytoplasm)
   Genes: FOX2 or KLMA_30357

79. (S)-hydroxyoctanoyl-CoA:NAD+ oxidoreductase (reversible) (No1) (r_0293_REVNo1)
   7.1592e-07 prot_W0TJE4 + pmet_r_0293_REV → (S)-3-hydroxyoctanoyl-CoA + NAD  (cytoplasm)
   Genes: FOX2

80. (S)-Hydroxyoctanoyl-CoA hydro-lyase (No1) (r_0295No1)
   (S)-3-hydroxyoctanoyl-CoA + 7.1592e-07 prot_W0TJE4 → H2O + trans-oct-2-enoyl-CoA  (cytoplasm)
   Genes: FOX2

81. trans-Oct-2-enoyl-CoA reductase (reversible) (No1) (r_0307_REVNo1)
   H+ + NADPH + trans-oct-2-enoyl-CoA + 0.0064599 prot_W0TD46 → NADP(+) + octanoyl-CoA  (cytoplasm)
   Genes: ETR1

82. trans-Tetradec-2-enoyl-CoA reductase (No1) (r_0309No1)
   myristoyl-CoA + NADP(+) + 7.215e-06 prot_W0TD46 → H+ + NADPH + trans-tetradec-2-enoyl-CoA  (cytoplasm)
   Genes: ETR1

83. (S)-3-Hydroxytetradecanoyl-CoA hydro-lyase (reversible) (No1) (r_0285_REVNo1)
   H2O + trans-tetradec-2-enoyl-CoA + 7.1592e-07 prot_W0TJE4 → (S)-3-hydroxytetradecanoyl-CoA  (cytoplasm)
   Genes: FOX2

84. (S)-3-Hydroxytetradecanoyl-CoA:NAD+ oxidoreductase (arm) (arm_r_0284)
   (S)-3-hydroxytetradecanoyl-CoA + NAD → pmet_r_0284  (cytoplasm)
   Genes: FOX2 or KLMA_30357

85. (S)-3-Hydroxytetradecanoyl-CoA:NAD+ oxidoreductase (No1) (r_0284No1)
   7.1592e-07 prot_W0TJE4 + pmet_r_0284 → 3-oxotetradecanoyl-CoA + H+ + NADH  (cytoplasm)
   Genes: FOX2

86. (S)-3-Hydroxytetradecanoyl-CoA:NAD+ oxidoreductase (reversible) (arm) (arm_r_0284_REV)
   3-oxotetradecanoyl-CoA + H+ + NADH → pmet_r_0284_REV  (cytoplasm)
   Genes: FOX2 or KLMA_30357

87. (S)-3-Hydroxytetradecanoyl-CoA:NAD+ oxidoreductase (reversible) (No1) (r_0284_REVNo1)
   7.1592e-07 prot_W0TJE4 + pmet_r_0284_REV → (S)-3-hydroxytetradecanoyl-CoA + NAD  (cytoplasm)
   Genes: FOX2

88. (S)-3-Hydroxytetradecanoyl-CoA hydro-lyase (No1) (r_0285No1)
   (S)-3-hydroxytetradecanoyl-CoA + 7.1592e-07 prot_W0TJE4 → H2O + trans-tetradec-2-enoyl-CoA  (cytoplasm)
   Genes: FOX2

89. trans-Tetradec-2-enoyl-CoA reductase (reversible) (No1) (r_0309_REVNo1)
   H+ + NADPH + trans-tetradec-2-enoyl-CoA + 0.0064599 prot_W0TD46 → myristoyl-CoA + NADP(+)  (cytoplasm)
   Genes: ETR1

90. myristoyl-CoA:acetylCoA C-myristoyltransferase (No1) (r_0276No1)
   acetyl-CoA + myristoyl-CoA + 0.00019841 prot_W0T6J0 → 3-oxopalmitoyl-CoA + CoA  (cytoplasm)
   Genes: POT1

91. myristoyl-CoA:acetylCoA C-myristoyltransferase (reversible) (No1) (r_0276_REVNo1)
   3-oxopalmitoyl-CoA + CoA + 1.8769e-05 prot_W0T6J0 → acetyl-CoA + myristoyl-CoA  (cytoplasm)
   Genes: POT1

92. (S)-3-Hydroxyhexadecanoyl-CoA:NAD+ oxidoreductase (reversible) (arm) (arm_r_0280_REV)
   3-oxopalmitoyl-CoA + H+ + NADH → pmet_r_0280_REV  (cytoplasm)
   Genes: FOX2 or KLMA_30357

93. (S)-3-Hydroxyhexadecanoyl-CoA:NAD+ oxidoreductase (reversible) (No1) (r_0280_REVNo1)
   7.1592e-07 prot_W0TJE4 + pmet_r_0280_REV → (S)-3-hydroxypalmitoyl-CoA + NAD  (cytoplasm)
   Genes: FOX2

94. (S)-3-Hydroxyhexadecanoyl-CoA:NAD+ oxidoreductase (arm) (arm_r_0280)
   (S)-3-hydroxypalmitoyl-CoA + NAD → pmet_r_0280  (cytoplasm)
   Genes: FOX2 or KLMA_30357

95. (S)-3-Hydroxyhexadecanoyl-CoA:NAD+ oxidoreductase (No1) (r_0280No1)
   7.1592e-07 prot_W0TJE4 + pmet_r_0280 → 3-oxopalmitoyl-CoA + H+ + NADH  (cytoplasm)
   Genes: FOX2

96. (S)-3-Hydroxyhexadecanoyl-CoA:NAD+ oxidoreductase (No2) (r_0280No2)
   9.8155e-07 prot_W0T7P9 + pmet_r_0280 → 3-oxopalmitoyl-CoA + H+ + NADH  (cytoplasm)
   Genes: KLMA_30357

97. (S)-3-Hydroxyhexadecanoyl-CoA hydro-lyase (No1) (r_0282No1)
   (S)-3-hydroxypalmitoyl-CoA + 7.1592e-07 prot_W0TJE4 → H2O + hexadec-2-enoyl-CoA  (cytoplasm)
   Genes: FOX2

98. (S)-3-Hydroxyhexadecanoyl-CoA hydro-lyase (reversible) (No1) (r_0282_REVNo1)
   H2O + hexadec-2-enoyl-CoA + 7.1592e-07 prot_W0TJE4 → (S)-3-hydroxypalmitoyl-CoA  (cytoplasm)
   Genes: FOX2

99. (S)-3-Hydroxyhexadecanoyl-CoA:NAD+ oxidoreductase (reversible) (No2) (r_0280_REVNo2)
   1.5347e-05 prot_W0T7P9 + pmet_r_0280_REV → (S)-3-hydroxypalmitoyl-CoA + NAD  (cytoplasm)
   Genes: KLMA_30357

100. trans-Hex-2-enoyl-CoA reductase (reversible) (No1) (r_0305_REVNo1)
   hexanoyl-CoA + NADP(+) + 2.4802e-06 prot_W0TD46 → H+ + NADPH + trans-hex-2-enoyl-CoA  (cytoplasm)
   Genes: ETR1

101. trans-Hex-2-enoyl-CoA reductase (No1) (r_0305No1)
   H+ + NADPH + trans-hex-2-enoyl-CoA + 0.0064599 prot_W0TD46 → hexanoyl-CoA + NADP(+)  (cytoplasm)
   Genes: ETR1

102. (S)-Hydroxyhexanoyl-CoA hydro-lyase (reversible) (No1) (r_0299_REVNo1)
   H2O + trans-hex-2-enoyl-CoA + 7.1592e-07 prot_W0TJE4 → (S)-hydroxyhexanoyl-CoA  (cytoplasm)
   Genes: FOX2

103. (S)-hydroxyhexanoyl-CoA:NAD+ oxidoreductase (arm) (arm_r_0297)
   (S)-hydroxyhexanoyl-CoA + NAD → pmet_r_0297  (cytoplasm)
   Genes: FOX2 or KLMA_30357

104. (S)-hydroxyhexanoyl-CoA:NAD+ oxidoreductase (No1) (r_0297No1)
   7.1592e-07 prot_W0TJE4 + pmet_r_0297 → 3-oxohexanoyl-CoA + H+ + NADH  (cytoplasm)
   Genes: FOX2

105. (S)-hydroxyhexanoyl-CoA:NAD+ oxidoreductase (reversible) (arm) (arm_r_0297_REV)
   3-oxohexanoyl-CoA + H+ + NADH → pmet_r_0297_REV  (cytoplasm)
   Genes: FOX2 or KLMA_30357

106. (S)-hydroxyhexanoyl-CoA:NAD+ oxidoreductase (reversible) (No1) (r_0297_REVNo1)
   7.1592e-07 prot_W0TJE4 + pmet_r_0297_REV → (S)-hydroxyhexanoyl-CoA + NAD  (cytoplasm)
   Genes: FOX2

107. (S)-Hydroxyhexanoyl-CoA hydro-lyase (No1) (r_0299No1)
   (S)-hydroxyhexanoyl-CoA + 7.1592e-07 prot_W0TJE4 → H2O + trans-hex-2-enoyl-CoA  (cytoplasm)
   Genes: FOX2

108. (S)-hydroxyhexanoyl-CoA:NAD+ oxidoreductase (reversible) (No2) (r_0297_REVNo2)
   1.5347e-05 prot_W0T7P9 + pmet_r_0297_REV → (S)-hydroxyhexanoyl-CoA + NAD  (cytoplasm)
   Genes: KLMA_30357

109. (S)-hydroxyhexanoyl-CoA:NAD+ oxidoreductase (No2) (r_0297No2)
   9.8155e-07 prot_W0T7P9 + pmet_r_0297 → 3-oxohexanoyl-CoA + H+ + NADH  (cytoplasm)
   Genes: KLMA_30357

110. (S)-3-Hydroxytetradecanoyl-CoA:NAD+ oxidoreductase (reversible) (No2) (r_0284_REVNo2)
   1.5347e-05 prot_W0T7P9 + pmet_r_0284_REV → (S)-3-hydroxytetradecanoyl-CoA + NAD  (cytoplasm)
   Genes: KLMA_30357

111. (S)-3-Hydroxytetradecanoyl-CoA:NAD+ oxidoreductase (No2) (r_0284No2)
   9.8155e-07 prot_W0T7P9 + pmet_r_0284 → 3-oxotetradecanoyl-CoA + H+ + NADH  (cytoplasm)
   Genes: KLMA_30357

112. (S)-hydroxyoctanoyl-CoA:NAD+ oxidoreductase (reversible) (No2) (r_0293_REVNo2)
   1.5347e-05 prot_W0T7P9 + pmet_r_0293_REV → (S)-3-hydroxyoctanoyl-CoA + NAD  (cytoplasm)
   Genes: KLMA_30357

113. (S)-hydroxyoctanoyl-CoA:NAD+ oxidoreductase (No2) (r_0293No2)
   9.8155e-07 prot_W0T7P9 + pmet_r_0293 → 3-oxooctanoyl-CoA + H+ + NADH  (cytoplasm)
   Genes: KLMA_30357

114. (S)-3-hydroxydodecanoyl-CoA:NAD+ oxidoreductase (arm) (arm_r_0287)
   (R)-3-hydroxylauroyl-CoA + NAD → pmet_r_0287  (cytoplasm)
   Genes: FOX2 or KLMA_30357

115. (S)-3-hydroxydodecanoyl-CoA:NAD+ oxidoreductase (No1) (r_0287No1)
   7.1592e-07 prot_W0TJE4 + pmet_r_0287 → 3-oxolauroyl-CoA + H+ + NADH  (cytoplasm)
   Genes: FOX2

116. (S)-3-hydroxydodecanoyl-CoA:NAD+ oxidoreductase (reversible) (arm) (arm_r_0287_REV)
   3-oxolauroyl-CoA + H+ + NADH → pmet_r_0287_REV  (cytoplasm)
   Genes: FOX2 or KLMA_30357

117. (S)-3-hydroxydodecanoyl-CoA:NAD+ oxidoreductase (reversible) (No1) (r_0287_REVNo1)
   7.1592e-07 prot_W0TJE4 + pmet_r_0287_REV → (R)-3-hydroxylauroyl-CoA + NAD  (cytoplasm)
   Genes: FOX2

118. (S)-3-hydroxydodecanoyl-CoA:NAD+ oxidoreductase (reversible) (No2) (r_0287_REVNo2)
   1.5347e-05 prot_W0T7P9 + pmet_r_0287_REV → (R)-3-hydroxylauroyl-CoA + NAD  (cytoplasm)
   Genes: KLMA_30357

119. (S)-3-hydroxydodecanoyl-CoA:NAD+ oxidoreductase (No2) (r_0287No2)
   9.8155e-07 prot_W0T7P9 + pmet_r_0287 → 3-oxolauroyl-CoA + H+ + NADH  (cytoplasm)
   Genes: KLMA_30357

120. (S)-hydroxydecanoyl-CoA:NAD+ oxidoreductase (reversible) (No2) (r_0289_REVNo2)
   1.5347e-05 prot_W0T7P9 + pmet_r_0289_REV → (R)-3-hydroxydecanoyl-CoA + NAD  (cytoplasm)
   Genes: KLMA_30357

121. (S)-hydroxydecanoyl-CoA:NAD+ oxidoreductase (No2) (r_0289No2)
   9.8155e-07 prot_W0T7P9 + pmet_r_0289 → 3-oxodecanoyl-CoA + H+ + NADH  (cytoplasm)
   Genes: KLMA_30357